Path2Models BMID000000140548: Biosynthesis of type II polyketide products
Organism: Staphylococcus pseudintermedius (strain HKU10-03)
1 reaction and 1 gene.
The model assigns no subsystems; reactions are grouped by the KEGG pathway of their KEGG reaction, so a group may be only a fragment of its pathway. Arrows are two-way because the pipeline did not curate directions.

1. FMNH2:NAD+ oxidoreductase, EC 1.5.1.-, 1.5.1.29, 1.5.1.39, 1.5.1.41, 1.5.1.42
   2 H(+) + NADH(2-) + flavin mononucleotide <=> FMNH2 + NAD(+)  (intracellular)
   Genes: MetaCyc_GH0P_11_MONOMER